Fatty acid oxidation in Helicobacter pylori NQ4076
Subsystem of AGORA2 Helicobacter pylori NQ4076, a genome-scale metabolic model of Helicobacter pylori NQ4076, version 2.01. It holds 8 reactions and 5 genes.
Reactions are grouped by the subsystem they have in other AGORA2 strains.

- Acetyl-CoA + Butanoyl-CoA <-> 3-Oxohexanoyl-CoA + CoA in the cytoplasm. acetyl-CoA C-acyltransferase (butanoyl-CoA) (r) (EC 2.3.1.16), encoded by DV70_RS05890 or WP_001006928.1 or DV70_RS05890. MetaNetX MNXR343.
- Acetyl-CoA + Hexanoyl-CoA (n-C6:0CoA) <-> 3-Oxooctanoyl-CoA + CoA in the cytoplasm. acetyl-CoA C-acyltransferase (hexanoyl-CoA) (r) (EC 2.3.1.16), encoded by DV70_RS05890. MetaNetX MNXR344.
- Acetyl-CoA + Octanoyl-CoA (n-C8:0CoA) <-> 3-Oxodecanoyl-CoA + CoA in the cytoplasm. acetyl-CoA C-acyltransferase (octanoyl-CoA) (r) (EC 2.3.1.16), encoded by DV70_RS05890. MetaNetX MNXR345.
- Acetyl-CoA + Decanoyl-CoA (n-C10:0CoA) <-> 3-Oxododecanoyl-CoA + CoA in the cytoplasm. acetyl-CoA C-acyltransferase (decanoyl-CoA) (r) (EC 2.3.1.16), encoded by DV70_RS05890. MetaNetX MNXR346.
- Acetyl-CoA + Dodecanoyl-CoA (n-C12:0CoA) <-> 3-Oxotetradecanoyl-CoA + CoA in the cytoplasm. acetyl-CoA C-acyltransferase (dodecanoyl-CoA) (r) (EC 2.3.1.16), encoded by DV70_RS05890. MetaNetX MNXR347.
- Acetyl-CoA + Tetradecanoyl-CoA (n-C14:0CoA) <-> 3-oxopalmitoyl-CoA(4-) + CoA in the cytoplasm. acetyl-CoA C-acyltransferase (tetradecanoyl-CoA) (r) (EC 2.3.1.16), encoded by DV70_RS05890. MetaNetX MNXR348.
- H2O + O-Acylcarnitine <-> R total + L-Carnitine + H+ in the cytoplasm. O-Acylcarnitine acylhydrolase, encoded by WP_000542160.1.
- acyl carrier protein + Acetyl-CoA <-> Acetyl-ACP + CoA in the cytoplasm. Acetyl Coenzyme A Acp Transacylase (EC 2.3.1.38), encoded by DV70_RS02855 and DV70_RS05270. MetaNetX MNXR35617.

Genes: DV70_RS05890, WP_001006928.1, WP_000542160.1, DV70_RS02855, DV70_RS05270